One subsystem of 252583.6 (emmamglass/ProbioticsAndWomensHealth), a genome-scale metabolic model of Vibrio ezurae: 4 reactions and 10 genes.
The model file names no subsystems; reactions are grouped by the subsystem or pathway that their identifiers have in BiGG, VMH, KEGG or MetaCyc, so a group may be only a fragment of its pathway.
Identifiers like calh:IJ00_09070 are KEGG genes, often of other species, which seem to stand in for this genome's matching genes.

1. 4-Glutathionyl Cyclophosphamide Hydrolase, EC 2.5.1.18
   Aldophosphamide + GSH ⇌ 4-Glutathionyl cyclophosphamide + H2O  (cytosol)
   Genes: calh:IJ00_09070 or mmaa:FR932_07960 or hoh:Hoch_1299 or sja:SJ2017_3261 or bxe:Bxe_B1268

2. 2-phenyl-1,3-propanediol monocarbamate:NAD+ oxidoreductase, EC 1.1.1.1
   2-Phenyl-1,3-propanediol monocarbamate + NAD ⇌ 3-Carbamoyl-2-phenylpropionaldehyde + NADH + H+  (cytosol)
   Genes: lkf:DNL43_05005 or paa:Paes_1246 or vbr:A6E01_09965 or ret:RHE_PF00203 or reh:H16_B1699

3. 4-hydroxy-5-phenyltetrahydro-1,3-oxazin-2-one:NAD+ oxidoreductase, EC 1.1.1.1
   4-Hydroxy-5-phenyltetrahydro-1,3-oxazin-2-one + NAD → 5-Phenyl-1,3-oxazinane-2,4-dione + NADH + H+  (cytosol)
   Genes: lkf:DNL43_05005 or paa:Paes_1246 or vbr:A6E01_09965 or ret:RHE_PF00203 or reh:H16_B1699

4. alcophosphamide:NAD+ oxidoreductase, EC 1.1.1.1
   NADH + H+ + Aldophosphamide ⇌ Alcophosphamide + NAD  (cytosol)
   Genes: lkf:DNL43_05005 or paa:Paes_1246 or vbr:A6E01_09965 or ret:RHE_PF00203 or reh:H16_B1699

Genes: calh:IJ00_09070, mmaa:FR932_07960, hoh:Hoch_1299, sja:SJ2017_3261, bxe:Bxe_B1268, lkf:DNL43_05005, paa:Paes_1246, vbr:A6E01_09965, ret:RHE_PF00203, reh:H16_B1699

Subsystem: Drug metabolism - cytochrome P450